# Cardiolipin Biosynthesis CL(i-12:0/a-17:0/i-16:0/i-18:0) (SMP0050283, PW051191)

Organism: Homo sapiens
Category: Disease

## Description
Cardiolipin (CL) is an important component of the inner mitochondrial membrane where it constitutes about 20% of the total lipid composition. It is essential for the optimal function of numerous enzymes that are involved in mitochondrial energy metabolism. (Wikipedia) Cardiolipin biosynthesis occurs mainly in the mitochondria, but there also exists an alternative synthesis route for CDP-diacylglycerol that takes place in the endoplasmic reticulum. This second route may supplement this pathway. All membrane-localized enzymes are coloured dark green in the image. First, dihydroxyacetone phosphate (or glycerone phosphate) from glycolysis is used by the cytosolic enzyme glycerol-3-phosphate dehydrogenase [NAD(+)] to synthesize sn-glycerol 3-phosphate. Second, the mitochondrial outer membrane enzyme glycerol-3-phosphate acyltransferase esterifies an acyl-group to the sn-1 position of sn-glycerol 3-phosphate to form 1-acyl-sn-glycerol 3-phosphate (lysophosphatidic acid or LPA). Third, the enzyme 1-acyl-sn-glycerol-3-phosphate acyltransferase converts LPA into phosphatidic acid (PA or 1,2-diacyl-sn-glycerol 3-phosphate) by esterifying an acyl-group to the sn-2 position of the glycerol backbone. PA is then transferred to the inner mitochondrial membrane to continue cardiolipin synthesis. Fourth, magnesium-dependent phosphatidate cytidylyltransferase catalyzes the conversion of PA into CDP-diacylglycerol. Fifth, CDP-diacylglycerol--glycerol-3-phosphate 3-phosphatidyltransferase synthesizes phosphatidylglycerophosphate (PGP). Sixth, phosphatidylglycerophosphatase and protein-tyrosine phosphatase dephosphorylates PGP to form phosphatidylglycerol (PG). Last, cardiolipin synthase catalyzes the synthesis of cardiolipin by transferring a phosphatidyl group from a second CDP-diacylglycerol to PG. It requires a divalent metal cation cofactor. Newly synthesized cardiolipins undergo remodeling, a process carried out by the enzyme tafazzin. A mutated tafazzin gene disrupts this post-synthetic remodeling and causes Barth syndrome (BTHS), an X-linked human disease (PMID: 16973164). BTHS patients seem to lack acyl specificity and consequently, many potential cardiolipin species can exist (PMID: 16226238).

## Steps
1. NADH + Dihydroxyacetone phosphate + Hydrogen Ion => NAD + Glycerol 3-phosphate; catalysed by Glycerol-3-phosphate dehydrogenase [NAD(+)], cytoplasmic (GPD1)
2. Isododecanoyl-CoA + Glycerol 3-phosphate => Coenzyme A + LPA(i-12:0/0:0); catalysed by Glycerol-3-phosphate acyltransferase 1, mitochondrial (GPAM)
3. LPA(i-12:0/0:0) + Anteisoheptadecanoyl-CoA => Coenzyme A + PA(i-12:0/a-17:0); catalysed by 1-acyl-sn-glycerol-3-phosphate acyltransferase epsilon (AGPAT5)
4. Cytidine triphosphate + PA(i-12:0/a-17:0) => CDP-DG(i-12:0/a-17:0) + Pyrophosphate; catalysed by Phosphatidate cytidylyltransferase 2 (CDS2); EC 2.7.7.41
5. CDP-DG(i-12:0/a-17:0) + Glycerol 3-phosphate => Cytidine monophosphate + PGP(i-12:0/a-17:0); catalysed by CDP-diacylglycerol--glycerol-3-phosphate 3-phosphatidyltransferase, mitochondrial (PGS1); EC 2.7.8.5
6. Water + PGP(i-12:0/a-17:0) => Phosphate + PG(i-12:0/a-17:0); catalysed by Phosphatidylglycerophosphatase and protein-tyrosine phosphatase 1 (PTPMT1)
7. CDP-DG(i-16:0/i-18:0) + PG(i-12:0/a-17:0) => Cytidine monophosphate + CL(i-12:0/a-17:0/i-16:0/i-18:0); catalysed by Cardiolipin synthase (CRLS1)

## Linked pathways
Glycolysis via Dihydroxyacetone phosphate

## Proteins
Phosphatidate cytidylyltransferase 2 (CDS2, O95674); Cardiolipin synthase (CRLS1, Q9UJA2); CDP-diacylglycerol--glycerol-3-phosphate 3-phosphatidyltransferase, mitochondrial (PGS1, Q32NB8); Glycerol-3-phosphate acyltransferase 1, mitochondrial (GPAM, Q9HCL2); Glycerol-3-phosphate dehydrogenase [NAD(+)], cytoplasmic (GPD1, P21695); Phosphatidylglycerophosphatase and protein-tyrosine phosphatase 1 (PTPMT1, Q8WUK0); 1-acyl-sn-glycerol-3-phosphate acyltransferase epsilon (AGPAT5, Q9NUQ2)

## Metabolites
Anteisoheptadecanoyl-CoA; CDP-DG(i-12:0/a-17:0); CDP-DG(i-16:0/i-18:0); CL(i-12:0/a-17:0/i-16:0/i-18:0); Coenzyme A; Cytidine monophosphate; Cytidine triphosphate; Dihydroxyacetone phosphate; Glycerol 3-phosphate; Hydrogen Ion; Isododecanoyl-CoA; LPA(i-12:0/0:0); NAD; NADH; PA(i-12:0/a-17:0); PG(i-12:0/a-17:0); PGP(i-12:0/a-17:0); Phosphate; Pyrophosphate; Water

## References
PMID 16678169, PMID 21173190, PMID 22409430, PMID 18238778, PMID 16460752, PMID 24549054, PMID 7772607, PMID 14702039, PMID 17974005